One subsystem of Co-Culture Model (esig626/Metabolic_Networks), a genome-scale metabolic model of an organism or community that the file does not name: 11 reactions.
The model file names no subsystems; reactions are grouped by the subsystem or pathway that their identifiers have in BiGG, VMH, KEGG or MetaCyc, so a group may be only a fragment of its pathway.

1. Biotinidase (biotin), nuclear, EC 3.5.1.12
   Biocyt c + H2O <-> Biotin + L-Lysine  (nucleus)

2. Apocarboxylase formation
   Apocarboxlase (no lys residue) + L-Lysine <-> Apocarboxylase (Lys residue) + H2O + H+  (cytoplasm)

3. Holocarboxylase synthestase (biotin protein ligase)
   Apocarboxylase (Lys residue) + Biotinyl 5 AMP C20H27N7O9PS <-> AMP C10H12N5O7P + Holocarboxylase (biotin covalent bound to Lys residue of apoC) + H+  (cytoplasm)

4. Proteolysis of apoC-Lys-btn
   Holocarboxylase (biotin covalent bound to Lys residue of apoC) + H2O <-> Apocarboxlase (no lys residue) + Biocyt c  (cytoplasm)

5. Biotinidase (biotin), EC 3.5.1.12
   Biocyt c + H2O <-> Biotin + L-Lysine  (cytoplasm)

6. Biotin acetyl CoA carboxylase ligase, EC 6.2.1.11, 6.3.4.10, 6.3.4.11
   ATP C10H12N5O13P3 + Biotin + H+ <-> Biotinyl 5 AMP C20H27N7O9PS + Diphosphate  (cytoplasm)

7. Apocarboxylase formation, mitochondrial
   Apocarboxlase (no lys residue) + L-Lysine <-> Apocarboxylase (Lys residue) + H2O + H+  (mitochondrion)

8. Holocarboxylase synthestase (biotin protein ligase), mitochondrial
   Apocarboxylase (Lys residue) + Biotinyl 5 AMP C20H27N7O9PS <-> AMP C10H12N5O7P + Holocarboxylase (biotin covalent bound to Lys residue of apoC) + H+  (mitochondrion)

9. Proteolysis of apoC-Lys-btn, mitochondrial
   Holocarboxylase (biotin covalent bound to Lys residue of apoC) + H2O <-> Apocarboxlase (no lys residue) + Biocyt c  (mitochondrion)

10. Biotinidase (biotin), mitochondrial, EC 3.5.1.12
   Biocyt c + H2O <-> Biotin + L-Lysine  (mitochondrion)

11. Biotin-[acetyl-CoA-carboxylase] ligase, mitochondrial, EC 6.2.1.11, 6.3.4.10, 6.3.4.11
   ATP C10H12N5O13P3 + Biotin + H+ <-> Biotinyl 5 AMP C20H27N7O9PS + Diphosphate  (mitochondrion)

Subsystem: Biotin metabolism